AGORA2 Cutibacterium acnes HL053PA1: Glycerophospholipid metabolism (part 1 of 2)
Organism: Cutibacterium acnes HL053PA1
154 reactions and 67 genes.

reaction | equation | compartment | EC | gene rule | PMID
2-Acyl-1-(1-alkenyl)-sn-glycero-3-phosphate hydrolase | 2-Acyl-1-(1-Alkenyl)-Sn-Glycero-3-Phosphate + Water <=> 1-Alkenyl-2-acylglycerol + 2 proton + hydrogenphosphate | cytosol | - | WP_032496928.1 | -
CDPcholine:1-alkenyl-2-acylglycerol cholinephosphotransferase | 1-Alkenyl-2-acylglycerol + CDPcholine <=> Choline plasmalogen + CMP + proton | cytosol | - | WP_002520043.1 | -
1-tetradecanoyl-sn-glycerol 3-phosphate O-acyltransferase (n-C12:0) | 1-acyl-sn-glycerol 3-phosphate(2-) + Dodecanoyl-ACP (n-C12:0ACP) => acyl carrier protein + 1,2-didodecanoyl-sn-glycerol 3-phosphate | cytosol | 2.3.1.51 | HMPREF9564_RS03885 or HMPREF9564_RS00290 or WP_002515343.1 or WP_002516511.1 or WP_002516470.1 or HMPREF9564_RS11360 or WP_002520380.1 | -
2-methylbutanoyl-CoA[acyl-carrier-protein] transferase | 2-methylbutanoyl-CoA(4-) + acyl carrier protein <=> 2-methylbutanoyl-ACP,2-methylbutyryl-ACP + Coenzyme A | cytosol | 2.3.1.180 | HMPREF9564_RS02710 | -
14-methyl-hexa-decanoyl-ACP[acyl-carrier-protein] transferase | 14-methyl-hexa-decanoyl-ACP + Coenzyme A <=> acyl carrier protein + fa12coa,Anteiso-C17:0 CoA Anteisoheptadecanoyl-CoA | cytosol | 2.3.1.180 | HMPREF9564_RS02710 | -
12-methyl-tetra-decanoyl-ACP[acyl-carrier-protein] transferase | 12-methyl-tetra-decanoyl-ACP + Coenzyme A <=> acyl carrier protein + fa4coa,Anteiso-C15:0 CoA Anteisopentadecanoyl-CoA | cytosol | 2.3.1.180 | HMPREF9564_RS02710 | -
2-methylpropionyl-CoA[acyl-carrier-protein] transferase | acyl carrier protein + isobutyryl-CoA(4-) <=> 2-methylpropionyl-ACP,isobutyryl-ACP + Coenzyme A | cytosol | 2.3.1.180 | HMPREF9564_RS02710 | -
14-methyl-pentadecanoyl-ACP[acyl-carrier-protein] transferase | 14-methyl-pentadecanoyl-ACP + Coenzyme A <=> acyl carrier protein + fa6coa,Iso-C16:0 CoA Isohexadecanoyl-CoA | cytosol | 2.3.1.180 | HMPREF9564_RS02710 | -
15-methyl-hexa-decanoyl-ACP[acyl-carrier-protein] transferase | 15-methyl-hexa-decanoyl-ACP + Coenzyme A <=> acyl carrier protein + fa11coa, Iso-C17:0 CoA Isoheptadecanoyl-CoA | cytosol | 2.3.1.180 | HMPREF9564_RS02710 | -
13-methyl-tetra-decanoyl-ACP[acyl-carrier-protein] transferase | 13-methyl-tetra-decanoyl-ACP + Coenzyme A <=> acyl carrier protein + fa3coa,Iso-C15:0 CoA Isopentadecanoyl-CoA | cytosol | 2.3.1.180 | HMPREF9564_RS02710 | -
12-methyl-tridecanoyl-ACP[acyl-carrier-protein] transferase | 12-methyl-tridecanoyl-ACP + Coenzyme A <=> acyl carrier protein + fa1coa,Iso-C14:0 CoA Isotetradecanoyl-CoA | cytosol | 2.3.1.180 | HMPREF9564_RS02710 | -
3-methylbutanoyl-CoA[acyl-carrier-protein] transferase | acyl carrier protein + Isovaleryl-CoA <=> 3-methylbutanoyl-ACP,isovaleryl-ACP + Coenzyme A | cytosol | 2.3.1.180 | HMPREF9564_RS02710 | -
hexadecanoyl-ACP[acyl-carrier-protein] transferase | Coenzyme A + Palmitoyl-ACP (n-C16:0ACP) <=> acyl carrier protein + Palmitoyl-CoA (n-C16:0CoA) | cytosol | 2.3.1.180 | HMPREF9564_RS02710 | -
stearyl-ACP[acyl-carrier-protein] transferase | Coenzyme A + Octadecanoyl-ACP (n-C18:0ACP) <=> acyl carrier protein + Stearoyl-CoA (n-C18:0CoA) | cytosol | 2.3.1.180 | HMPREF9564_RS02710 | -
tetradecanoyl-ACP[acyl-carrier-protein] transferase | Coenzyme A + Myristoyl-ACP (n-C14:0ACP) <=> acyl carrier protein + Tetradecanoyl-CoA (n-C14:0CoA) | cytosol | 2.3.1.180 | HMPREF9564_RS02710 | -
myristoyl-1-acylglycerol-3-phosphate O-acyltransferase | 1-tetradecanoyl-sn-glycerol 3-phosphate + Tetradecanoyl-CoA (n-C14:0CoA) => Coenzyme A + 1,2-ditetradecanoyl-sn-glycerol 3-phosphate | cytosol | 2.3.1.51 | HMPREF9564_RS11360 or WP_002516470.1 or WP_002516511.1 or WP_002520380.1 or HMPREF9564_RS00290 or WP_002515343.1 or HMPREF9564_RS03885 | -
CDP-diacylglycerol synthetase (n-C14:0) | CTP + proton + 1,2-ditetradecanoyl-sn-glycerol 3-phosphate => CDP-1,2-ditetradecanoylglycerol + Diphosphate | cytosol | 2.7.7.41 | HMPREF9564_RS06060 or WP_002516978.1 | -
Phosphatidylglycerol synthase (n-C14:0) | CDP-1,2-ditetradecanoylglycerol + Glycerol 3-phosphate => CMP + proton + Phosphatidylglycerophosphate (ditetradecanoyl, n-C14:0) | cytosol | 2.7.8.5 | HMPREF9564_RS02605 or WP_002513638.1 or WP_002515483.1 or HMPREF9564_RS02235 or HMPREF9564_RS02230 or WP_002520496.1 | -
stearoyl-1-acylglycerol-3-phosphate O-acyltransferase | 1-octadecanoyl-sn-glycerol 3-phosphate + Stearoyl-CoA (n-C18:0CoA) => Coenzyme A + 1,2-dioctadecanoyl-sn-glycerol 3-phosphate | cytosol | 2.3.1.51 | WP_002520380.1 or WP_002516511.1 or HMPREF9564_RS11360 or WP_002516470.1 or HMPREF9564_RS03885 or WP_002515343.1 or HMPREF9564_RS00290 | -
CDP-diacylglycerol synthetase (n-C18:0) | CTP + proton + 1,2-dioctadecanoyl-sn-glycerol 3-phosphate => CDP-1,2-dioctadecanoylglycerol + Diphosphate | cytosol | 2.7.7.41 | HMPREF9564_RS06060 or WP_002516978.1 | -
Phosphatidylglycerol synthase (n-C18:0) | CDP-1,2-dioctadecanoylglycerol + Glycerol 3-phosphate => CMP + proton + Phosphatidylglycerophosphate (dioctadecanoyl, n-C18:0) | cytosol | 2.7.8.5 | WP_002513638.1 or WP_002515483.1 or HMPREF9564_RS02605 or HMPREF9564_RS02230 or HMPREF9564_RS02235 or WP_002520496.1 | -
phosphatidylglycerol phosphate phosphatase (n-C18:0) | Water + Phosphatidylglycerophosphate (dioctadecanoyl, n-C18:0) => Phosphatidylglycerol (dioctadecanoyl, n-C18:0) + hydrogenphosphate | cytosol | 3.1.3.27 | - | -
stearoyl-cardiolipin synthase | 2 Phosphatidylglycerol (dioctadecanoyl, n-C18:0) <=> cardiolipin (tetraoctadecanoyl, n-C18:0) + Glycerol | cytosol | 2.7.8.- | - | -
anteisoheptadecanoyl-cardiolipin synthase | 2 Phosphatidylglycerol (14-methyl-hexadecanoyl, anteiso-C17) <=> cardiolipin (14-methyl-hexadecanoyl, anteiso-C17) + Glycerol | cytosol | 2.7.8.- | - | -
isoheptadecanoyl-cardiolipin synthase | 2 Phosphatidylglycerol (15-methyl-hexadecanoyl, iso-C17) <=> cardiolipin (15-methyl-hexadecanoyl, iso-C17) + Glycerol | cytosol | 2.7.8.- | - | -
Glycerol Kinase | ATP + Glycerol => ADP + Glycerol 3-phosphate + proton | cytosol | 2.7.1.30 | WP_002519763.1 or HMPREF9564_RS11070 | -
glycerol-3-phosphate acyltransferase (C18:0) | Glycerol 3-phosphate + Octadecanoyl-ACP (n-C18:0ACP) => 1-octadecanoyl-sn-glycerol 3-phosphate + acyl carrier protein | cytosol | 2.3.1.15 | - | -
1-octadecanoyl-sn-glycerol 3-phosphate O-acyltransferase (n-C18:0) | 1-octadecanoyl-sn-glycerol 3-phosphate + Octadecanoyl-ACP (n-C18:0ACP) => acyl carrier protein + 1,2-dioctadecanoyl-sn-glycerol 3-phosphate | cytosol | 2.3.1.51 | HMPREF9564_RS00290 or WP_002515343.1 or HMPREF9564_RS03885 or WP_002520380.1 or HMPREF9564_RS11360 or WP_002516470.1 or WP_002516511.1 | -
Phosphatidate phosphatase (n-C18:0) | Water + 1,2-dioctadecanoyl-sn-glycerol 3-phosphate => 1,2-Diacyl-sn-glycerol (dioctadecanoyl, n-C18:0) + hydrogenphosphate | cytosol | 3.1.3.4 | - | -
diacylglycerol kinase (n-C18:0) | 1,2-Diacyl-sn-glycerol (dioctadecanoyl, n-C18:0) + ATP => ADP + proton + 1,2-dioctadecanoyl-sn-glycerol 3-phosphate | cytosol | 2.7.1.107 | WP_002515033.1 or WP_002516137.1 | -
Lysophospholipase L1 (2-acylglycerophosphotidate, n-C18:0) | 1-octadecanoyl-sn-glycerol 3-phosphate + Water => Glycerol 3-phosphate + proton + octadecanoate (n-C18:0) | cytosol | 3.1.1.5 | (HMPREF9564_RS05095 or WP_002515422.1 or HMPREF9564_RS04555 or WP_074022619.1 or WP_002520207.1 or HMPREF9564_RS04560) or (HMPREF9564_RS05575 or HMPREF9564_RS09150 or HMPREF9564_RS09145 or HMPREF9564_RS05570 or HMPREF9564_RS05580) | -
anteisoheptadecanoyl-glycerol-3-phosphate O-acyltransferase | fa12coa,Anteiso-C17:0 CoA Anteisoheptadecanoyl-CoA + Glycerol 3-phosphate => 1-anteisoheptadecanoyl-sn-glycerol 3-phosphate (14-methyl-hexadecanoyl, anteiso-C17) + Coenzyme A | cytosol | 2.3.1.15 | - | -
anteisoheptadecanoyl-1-acylglycerol-3-phosphate O-acyltransferase | 1-anteisoheptadecanoyl-sn-glycerol 3-phosphate (14-methyl-hexadecanoyl, anteiso-C17) + fa12coa,Anteiso-C17:0 CoA Anteisoheptadecanoyl-CoA => Coenzyme A + 1,2-dianteisoheptadecanoyl-sn-glycerol 3-phosphate (14-methyl-hexadecanoyl, anteiso-C17) | cytosol | 2.3.1.51 | WP_002520380.1 or WP_002516511.1 or WP_002516470.1 or HMPREF9564_RS11360 or HMPREF9564_RS03885 or WP_002515343.1 or HMPREF9564_RS00290 | -
anteisoheptadecanoyl-phosphatidate cytidylyltransferase | CTP + proton + 1,2-dianteisoheptadecanoyl-sn-glycerol 3-phosphate (14-methyl-hexadecanoyl, anteiso-C17) => CDP-1,2-dianteisoheptadecanoylglycerol (14-methyl-hexadecanoyl, anteiso-C17) + Diphosphate | cytosol | 2.7.7.41 | HMPREF9564_RS06060 or WP_002516978.1 | -
anteisoheptadecanoyl-CDPdiacylglycerolsn-glycerol-3-phosphate 3-phosphatidyltransferase | CDP-1,2-dianteisoheptadecanoylglycerol (14-methyl-hexadecanoyl, anteiso-C17) + Glycerol 3-phosphate => CMP + proton + Phosphatidylglycerophosphate (14-methyl-hexadecanoyl, anteiso-C17) | cytosol | 2.7.8.5 | HMPREF9564_RS02230 or HMPREF9564_RS02235 or WP_002515483.1 or WP_002513638.1 or HMPREF9564_RS02605 or WP_002520496.1 | -
anteisoheptadecanoyl-Phosphatidylglycerophosphate phosphohydrolase | Water + Phosphatidylglycerophosphate (14-methyl-hexadecanoyl, anteiso-C17) => Phosphatidylglycerol (14-methyl-hexadecanoyl, anteiso-C17) + hydrogenphosphate | cytosol | 3.1.3.27 | - | -
anteisoheptadecanoyl-CDPdiacylglycerol-serine O-phosphatidyltransferase | CDP-1,2-dianteisoheptadecanoylglycerol (14-methyl-hexadecanoyl, anteiso-C17) + L-serine => CMP + proton + Phosphatidylserine (14-methyl-hexadecanoyl, anteiso-C17) | cytosol | 2.7.8.8 | - | -
anteisoheptadecanoyl-phosphatidylserine decarboxylase | proton + Phosphatidylserine (14-methyl-hexadecanoyl, anteiso-C17) => Carbon dioxide + Phosphatidylethanolamine (14-methyl-hexadecanoyl, anteiso-C17) | cytosol | 4.1.1.65 | - | -
anteisoheptadecanoyl-phosphatidic acid phosphatase | Water + 1,2-dianteisoheptadecanoyl-sn-glycerol 3-phosphate (14-methyl-hexadecanoyl, anteiso-C17) => 1,2-Dianteisoheptadecanoyl-sn-glycerol + hydrogenphosphate | cytosol | 3.1.3.4 | - | -
anteisoheptadecanoyl-UDP-glucosyltransferase (monoglucosyl) | 1,2-Dianteisoheptadecanoyl-sn-glycerol + UDPglucose <=> proton + Monoglucosyl-1,2 dianteisoheptadecanoylglycerol + UDP | cytosol | - | - | -
anteisoheptadecanoyl-UDP-glucosyltransferase (diglucosyl) | Monoglucosyl-1,2 dianteisoheptadecanoylglycerol + UDPglucose <=> Diglucosyl-1,2 dianteisoheptadecanoylglycerol + proton + UDP | cytosol | - | - | -
anteisoheptadecanoyl-Diacylglycerol kinase | 1,2-Dianteisoheptadecanoyl-sn-glycerol + ATP => ADP + proton + 1,2-dianteisoheptadecanoyl-sn-glycerol 3-phosphate (14-methyl-hexadecanoyl, anteiso-C17) | cytosol | 2.7.1.107 | WP_002516137.1 or WP_002515033.1 | -
isoheptadecanoyl-glycerol-3-phosphate O-acyltransferase | Glycerol 3-phosphate + fa11coa, Iso-C17:0 CoA Isoheptadecanoyl-CoA => 1-isoheptadecanoyl-sn-glycerol 3-phosphate (15-methyl-hexadecanoyl, iso-C17) + Coenzyme A | cytosol | 2.3.1.15 | - | -
isoheptadecanoyl-1-acylglycerol-3-phosphate O-acyltransferase | 1-isoheptadecanoyl-sn-glycerol 3-phosphate (15-methyl-hexadecanoyl, iso-C17) + fa11coa, Iso-C17:0 CoA Isoheptadecanoyl-CoA => Coenzyme A + 1,2-diisoheptadecanoyl-sn-glycerol 3-phosphate (15-methyl-hexadecanoyl, iso-C17) | cytosol | 2.3.1.51 | WP_002520380.1 or WP_002516470.1 or HMPREF9564_RS11360 or WP_002516511.1 or WP_002515343.1 or HMPREF9564_RS00290 or HMPREF9564_RS03885 | -
isoheptadecanoyl-phosphatidate cytidylyltransferase | CTP + proton + 1,2-diisoheptadecanoyl-sn-glycerol 3-phosphate (15-methyl-hexadecanoyl, iso-C17) => CDP-1,2-diisoheptadecanoylglycerol (15-methyl-hexadecanoyl, iso-C17) + Diphosphate | cytosol | 2.7.7.41 | HMPREF9564_RS06060 or WP_002516978.1 | -
isoheptadecanoyl-CDPdiacylglycerolsn-glycerol-3-phosphate 3-phosphatidyltransferase | CDP-1,2-diisoheptadecanoylglycerol (15-methyl-hexadecanoyl, iso-C17) + Glycerol 3-phosphate => CMP + proton + Phosphatidylglycerophosphate (15-methyl-hexadecanoyl, iso-C17) | cytosol | 2.7.8.5 | WP_002520496.1 or HMPREF9564_RS02605 or WP_002515483.1 or WP_002513638.1 or HMPREF9564_RS02235 or HMPREF9564_RS02230 | -
isoheptadecanoyl-Phosphatidylglycerophosphate phosphohydrolase | Water + Phosphatidylglycerophosphate (15-methyl-hexadecanoyl, iso-C17) => Phosphatidylglycerol (15-methyl-hexadecanoyl, iso-C17) + hydrogenphosphate | cytosol | 3.1.3.27 | - | -
isoheptadecanoyl-CDPdiacylglycerol-serine O-phosphatidyltransferase | CDP-1,2-diisoheptadecanoylglycerol (15-methyl-hexadecanoyl, iso-C17) + L-serine => CMP + proton + Phosphatidylserine (15-methyl-hexadecanoyl, iso-C17) | cytosol | 2.7.8.8 | - | -
isoheptadecanoyl-phosphatidylserine decarboxylase | proton + Phosphatidylserine (15-methyl-hexadecanoyl, iso-C17) => Carbon dioxide + Phosphatidylethanolamine (15-methyl-hexadecanoyl, iso-C17) | cytosol | 4.1.1.65 | - | -
isoheptadecanoyl-phosphatidic acid phosphatase | Water + 1,2-diisoheptadecanoyl-sn-glycerol 3-phosphate (15-methyl-hexadecanoyl, iso-C17) => 1,2-Diisoheptadecanoyl-sn-glycerol + hydrogenphosphate | cytosol | 3.1.3.4 | - | -
isoheptadecanoyl-Diacylglycerol kinase | 1,2-Diisoheptadecanoyl-sn-glycerol + ATP => ADP + proton + 1,2-diisoheptadecanoyl-sn-glycerol 3-phosphate (15-methyl-hexadecanoyl, iso-C17) | cytosol | 2.7.1.107 | WP_002516137.1 or WP_002515033.1 | -
glycerol-3-phosphate cytidylyltransferase | CTP + Glycerol 3-phosphate + proton => CDPglycerol + Diphosphate | cytosol | 2.7.7.39 | - | -
Glycerol-3-Phosphate Dehydrogenase (NAD) | Glycerol 3-phosphate + Nicotinamide adenine dinucleotide <=> Dihydroxyacetone phosphate + proton + Nicotinamide adenine dinucleotide - reduced | cytosol | 1.1.1.94 | - | -
Alkaline Phosphatase | Dihydroxyacetone phosphate + Water => glycerone + hydrogenphosphate | cytosol | 3.1.3.1 | WP_002515873.1 or WP_002515940.1 or WP_002515785.1 or WP_002513310.1 | -
dihydroxyacetone kinase | ATP + glycerone => ADP + Dihydroxyacetone phosphate + proton | cytosol | 2.7.1.29 | HMPREF9564_RS04420 | -
glycerol-3-phosphate dehydrogenase (ubiquinone-8) | Glycerol 3-phosphate + Ubiquinone-8 => Dihydroxyacetone phosphate + Ubiquinol-8 | cytosol | 1.1.99.5 | WP_002543214.1 | -
glycerol-3-phosphate dehydrogenase (menaquinone-8) | Glycerol 3-phosphate + Menaquinone 8 => Dihydroxyacetone phosphate + Menaquinol 8 | cytosol | 1.1.99.5 | (WP_002516442.1 or HMPREF9564_RS11305) and HMPREF9564_RS11300 | -
glycerol-3-phosphate dehydrogenase (demethylmenaquinone-8) | 2-Demethylmenaquinone 8 + Glycerol 3-phosphate => 2-Demethylmenaquinol 8 + Dihydroxyacetone phosphate | cytosol | 1.1.99.5 | HMPREF9564_RS11300 and (HMPREF9564_RS11305 or WP_002516442.1) | -
glycerol 3 phosphate dehydrogenase FAD irreversible | Flavin adenine dinucleotide oxidized + Glycerol 3-phosphate => Dihydroxyacetone phosphate + Flavin adenine dinucleotide reduced | cytosol | - | (HMPREF9564_RS11305 or WP_002516442.1) or HMPREF9564_RS11300 or WP_002543214.1 | -
Phosphatidylglycerol synthase (n-C12:0) | CDP-1,2-didodecanoylglycerol + Glycerol 3-phosphate => CMP + proton + Phosphatidylglycerophosphate (didodecanoyl, n-C12:0) | cytosol | 2.7.8.5 | WP_002520496.1 or HMPREF9564_RS02605 or WP_002515483.1 or WP_002513638.1 or HMPREF9564_RS02235 or HMPREF9564_RS02230 | -
Phosphatidylglycerol synthase (n-C14:1) | CDP-1,2-ditetradec-7-enoylglycerol + Glycerol 3-phosphate => CMP + proton + Phosphatidylglycerophosphate (ditetradec-7-enoyl, n-C14:1) | cytosol | 2.7.8.5 | WP_002520496.1 or HMPREF9564_RS02605 or WP_002515483.1 or WP_002513638.1 or HMPREF9564_RS02235 or HMPREF9564_RS02230 | -
Phosphatidylglycerol synthase (n-C16:0) | CDP-1,2-dihexadecanoylglycerol + Glycerol 3-phosphate => CMP + proton + Phosphatidylglycerophosphate (dihexadecanoyl, n-C16:0) | cytosol | 2.7.8.5 | HMPREF9564_RS02230 or HMPREF9564_RS02235 or WP_002513638.1 or WP_002515483.1 or HMPREF9564_RS02605 or WP_002520496.1 | -
Phosphatidylglycerol synthase (n-C16:1) | CDP-1,2-dihexadec-9-enoylglycerol + Glycerol 3-phosphate => CMP + proton + Phosphatidylglycerophosphate (dihexadec-9-enoyl, n-C16:1) | cytosol | 2.7.8.5 | WP_002520496.1 or HMPREF9564_RS02230 or HMPREF9564_RS02235 or WP_002513638.1 or WP_002515483.1 or HMPREF9564_RS02605 | -
Phosphatidylglycerol synthase (n-C18:1) | CDP-1,2-dioctadec-11-enoylglycerol + Glycerol 3-phosphate => CMP + proton + Phosphatidylglycerophosphate (dioctadec-11-enoyl, n-C18:1) | cytosol | 2.7.8.5 | WP_002520496.1 or HMPREF9564_RS02605 or WP_002515483.1 or WP_002513638.1 or HMPREF9564_RS02235 or HMPREF9564_RS02230 | -
anteisopentadecanoyl-CDPdiacylglycerolsn-glycerol-3-phosphate 3-phosphatidyltransferase | CDP-1,2-dianteisopentadecanoylglycerol (12-methyl-tetradecanoyl, anteiso-C15) + Glycerol 3-phosphate => CMP + proton + Phosphatidylglycerophosphate (12-methyl-tetradecanoyl, anteiso-C15) | cytosol | 2.7.8.5 | HMPREF9564_RS02235 or HMPREF9564_RS02230 or HMPREF9564_RS02605 or WP_002515483.1 or WP_002513638.1 or WP_002520496.1 | -
isotetradecanoyl-CDPdiacylglycerolsn-glycerol-3-phosphate 3-phosphatidyltransferase | CDP-1,2-diisotetradecanoylglycerol (12-methyl-tridecanoyl, iso-C14) + Glycerol 3-phosphate => CMP + proton + Phosphatidylglycerophosphate (12-methyltridecanoyl, iso-C14) | cytosol | 2.7.8.5 | WP_002515483.1 or WP_002513638.1 or HMPREF9564_RS02605 or HMPREF9564_RS02230 or HMPREF9564_RS02235 or WP_002520496.1 | -
isopentadecanoyl-CDPdiacylglycerolsn-glycerol-3-phosphate 3-phosphatidyltransferase | CDP-1,2-diisopentadecanoylglycerol (13-methyl-tetradecanoyl, iso-C15) + Glycerol 3-phosphate => CMP + proton + Phosphatidylglycerophosphate (13-methyltetradecanoyl, iso-C15) | cytosol | 2.7.8.5 | WP_002520496.1 or HMPREF9564_RS02235 or HMPREF9564_RS02230 or HMPREF9564_RS02605 or WP_002513638.1 or WP_002515483.1 | -
isohexadecanoyl-CDPdiacylglycerolsn-glycerol-3-phosphate 3-phosphatidyltransferase | CDP-1,2-diisohexadecanoylglycerol (14-methyl-pentadecanoyl, iso-C16) + Glycerol 3-phosphate => CMP + proton + Phosphatidylglycerophosphate (14-methylpentadecanoyl, iso-C16) | cytosol | 2.7.8.5 | HMPREF9564_RS02605 or WP_002513638.1 or WP_002515483.1 or HMPREF9564_RS02235 or HMPREF9564_RS02230 or WP_002520496.1 | -
Phosphatidylserine syntase (n-C18:0) | CDP-1,2-dioctadecanoylglycerol + L-serine => CMP + proton + phosphatidylserine (dioctadecanoyl, n-C18:0) | cytosol | 2.7.8.8 | - | -
Phosphatidylserine decarboxylase (n-C18:0) | proton + phosphatidylserine (dioctadecanoyl, n-C18:0) => Carbon dioxide + phosphatidylethanolamine (dioctadecanoyl, n-C18:0) | cytosol | 4.1.1.65 | - | -
palmitoyl-1-acylglycerol-3-phosphate O-acyltransferase | 1-hexadecanoyl-sn-glycerol 3-phosphate + Palmitoyl-CoA (n-C16:0CoA) => Coenzyme A + 1,2-dihexadecanoyl-sn-glycerol 3-phosphate | cytosol | 2.3.1.51 | WP_002520380.1 or WP_002516470.1 or HMPREF9564_RS11360 or WP_002516511.1 or HMPREF9564_RS00290 or WP_002515343.1 or HMPREF9564_RS03885 | -
CDP-diacylglycerol synthetase (n-C16:0) | CTP + proton + 1,2-dihexadecanoyl-sn-glycerol 3-phosphate => CDP-1,2-dihexadecanoylglycerol + Diphosphate | cytosol | 2.7.7.41 | WP_002516978.1 or HMPREF9564_RS06060 | -
isotetradecanoyl-1-acylglycerol-3-phosphate O-acyltransferase | 1-isotetradecanoyl-sn-glycerol 3-phosphate (12-methyl-tridecanoyl, iso-C14) + fa1coa,Iso-C14:0 CoA Isotetradecanoyl-CoA => Coenzyme A + proton + 1,2-diisotetradecanoyl-sn-glycerol 3-phosphate (12-methyl-tridecanoyl, iso-C14) | cytosol | 2.3.1.51 | WP_002515343.1 or HMPREF9564_RS00290 or HMPREF9564_RS03885 or WP_002520380.1 or WP_002516470.1 or HMPREF9564_RS11360 or WP_002516511.1 | -
isotetradecanoyl-phosphatidate cytidylyltransferase | CTP + proton + 1,2-diisotetradecanoyl-sn-glycerol 3-phosphate (12-methyl-tridecanoyl, iso-C14) => CDP-1,2-diisotetradecanoylglycerol (12-methyl-tridecanoyl, iso-C14) + Diphosphate | cytosol | 2.7.7.41 | HMPREF9564_RS06060 or WP_002516978.1 | -
isopentadecanoyl-1-acylglycerol-3-phosphate O-acyltransferase | 1-isopentadecanoyl-sn-glycerol 3-phosphate (13-methyl-tetradecanoyl, iso-C15) + fa3coa,Iso-C15:0 CoA Isopentadecanoyl-CoA => Coenzyme A + proton + 1,2-diisopentadecanoyl-sn-glycerol 3-phosphate (13-methyl-tetradecanoyl, iso-C15) | cytosol | 2.3.1.51 | HMPREF9564_RS00290 or WP_002515343.1 or HMPREF9564_RS03885 or HMPREF9564_RS11360 or WP_002516470.1 or WP_002516511.1 or WP_002520380.1 | -
isopentadecanoyl-phosphatidate cytidylyltransferase | CTP + proton + 1,2-diisopentadecanoyl-sn-glycerol 3-phosphate (13-methyl-tetradecanoyl, iso-C15) => CDP-1,2-diisopentadecanoylglycerol (13-methyl-tetradecanoyl, iso-C15) + Diphosphate | cytosol | 2.7.7.41 | WP_002516978.1 or HMPREF9564_RS06060 | -
isohexadecanoyl-1-acylglycerol-3-phosphate O-acyltransferase | 1-isohexadecanoyl-sn-glycerol 3-phosphate (14-methyl-pentadecanoyl, iso-C16) + fa6coa,Iso-C16:0 CoA Isohexadecanoyl-CoA => Coenzyme A + proton + 1,2-diisohexadecanoyl-sn-glycerol 3-phosphate (14-methyl-pentadecanoyl, iso-C16) | cytosol | 2.3.1.51 | WP_002516511.1 or HMPREF9564_RS11360 or WP_002516470.1 or WP_002520380.1 or HMPREF9564_RS03885 or HMPREF9564_RS00290 or WP_002515343.1 | -
isohexadecanoyl-phosphatidate cytidylyltransferase | CTP + proton + 1,2-diisohexadecanoyl-sn-glycerol 3-phosphate (14-methyl-pentadecanoyl, iso-C16) => CDP-1,2-diisohexadecanoylglycerol (14-methyl-pentadecanoyl, iso-C16) + Diphosphate | cytosol | 2.7.7.41 | HMPREF9564_RS06060 or WP_002516978.1 | -
anteisopentadecanoyl-1-acylglycerol-3-phosphate O-acyltransferase | 1-anteisopentadecanoyl-sn-glycerol 3-phosphate (12-methyl-tetradecanoyl, anteiso-C15) + fa4coa,Anteiso-C15:0 CoA Anteisopentadecanoyl-CoA => Coenzyme A + proton + 1,2-dianteisopentadecanoyl-sn-glycerol 3-phosphate (12-methyl-tetradecanoyl, anteiso-C15) | cytosol | 2.3.1.51 | WP_002516470.1 or HMPREF9564_RS11360 or WP_002516511.1 or WP_002520380.1 or WP_002515343.1 or HMPREF9564_RS00290 or HMPREF9564_RS03885 | -
anteisopentadecanoyl-phosphatidate cytidylyltransferase | CTP + proton + 1,2-dianteisopentadecanoyl-sn-glycerol 3-phosphate (12-methyl-tetradecanoyl, anteiso-C15) => CDP-1,2-dianteisopentadecanoylglycerol (12-methyl-tetradecanoyl, anteiso-C15) + Diphosphate | cytosol | 2.7.7.41 | WP_002516978.1 or HMPREF9564_RS06060 | -
CDP-diacylglycerol synthetase (n-C12:0) | CTP + proton + 1,2-didodecanoyl-sn-glycerol 3-phosphate => CDP-1,2-didodecanoylglycerol + Diphosphate | cytosol | 2.7.7.41 | HMPREF9564_RS06060 or WP_002516978.1 | -
1-tetradecanoyl-sn-glycerol 3-phosphate O-acyltransferase (n-C14:0) | 1-tetradecanoyl-sn-glycerol 3-phosphate + Myristoyl-ACP (n-C14:0ACP) => acyl carrier protein + 1,2-ditetradecanoyl-sn-glycerol 3-phosphate | cytosol | 2.3.1.51 | WP_002520380.1 or WP_002516470.1 or HMPREF9564_RS11360 or WP_002516511.1 or WP_002515343.1 or HMPREF9564_RS00290 or HMPREF9564_RS03885 | -
1-tetradec-7-enoyl-sn-glycerol 3-phosphate O-acyltransferase (n-C14:1) | 1-tetradec-7-enoyl-sn-glycerol 3-phosphate + cis-tetradec-7-enoyl-[acyl-carrier protein] (n-C14:1) => acyl carrier protein + 1,2-ditetradec-7-enoyl-sn-glycerol 3-phosphate | cytosol | 2.3.1.51 | HMPREF9564_RS11360 or WP_002516470.1 or WP_002516511.1 or WP_002520380.1 or WP_002515343.1 or HMPREF9564_RS00290 or HMPREF9564_RS03885 | -
CDP-diacylglycerol synthetase (n-C14:1) | CTP + proton + 1,2-ditetradec-7-enoyl-sn-glycerol 3-phosphate => CDP-1,2-ditetradec-7-enoylglycerol + Diphosphate | cytosol | 2.7.7.41 | WP_002516978.1 or HMPREF9564_RS06060 | -
1-hexadecanoyl-sn-glycerol 3-phosphate O-acyltransferase (n-C16:0) | 1-hexadecanoyl-sn-glycerol 3-phosphate + Palmitoyl-ACP (n-C16:0ACP) => acyl carrier protein + 1,2-dihexadecanoyl-sn-glycerol 3-phosphate | cytosol | 2.3.1.51 | WP_002516511.1 or HMPREF9564_RS11360 or WP_002516470.1 or WP_002520380.1 or HMPREF9564_RS03885 or HMPREF9564_RS00290 or WP_002515343.1 | -
1-hexadec-7-enoyl-sn-glycerol 3-phosphate O-acyltransferase (n-C16:1) | 1-hexadec-9-enoyl-sn-glycerol 3-phosphate + cis-hexadec-9-enoyl-[acyl-carrier protein] (n-C16:1) => acyl carrier protein + 1,2-dihexadec-9-enoyl-sn-glycerol 3-phosphate | cytosol | 2.3.1.51 | WP_002520380.1 or WP_002516511.1 or WP_002516470.1 or HMPREF9564_RS11360 or HMPREF9564_RS03885 or WP_002515343.1 or HMPREF9564_RS00290 | -
CDP-diacylglycerol synthetase (n-C16:1) | CTP + proton + 1,2-dihexadec-9-enoyl-sn-glycerol 3-phosphate => CDP-1,2-dihexadec-9-enoylglycerol + Diphosphate | cytosol | 2.7.7.41 | WP_002516978.1 or HMPREF9564_RS06060 | -